Model Exported from COBRA Toolbox (emilpaulitz/PCM): Glyoxylate and dicarboxylate metabolism
Organism: an organism or community that the file does not name
9 reactions and 5 genes.

1. Acetate:CoA ligase (AMP-forming), EC 6.2.1.1
   Adenosine 5-triphosphate + Coenzyme A + Acetate => Diphosphate, Pyrophosphate + Adenosine 5-monophosphate + [FA0705] CoA 2:0 [Acetyl coenzyme A]  (chloroplast)

2. acetyl-CoA:oxaloacetate C-acetyltransferase (thioester-hydrolysing), EC 2.3.3.1, 2.3.3.3, 2.3.3.5, 2.3.3.16
   H2O, water + [FA0705] CoA 2:0 [Acetyl coenzyme A] + Oxaloacetate => Coenzyme A + H+, proton + Citrate  (chloroplast)

3. L-glutamate:ferredoxin oxidoreductase (transaminating), EC 1.4.7.1
   alpha-Ketoglutarate, 2-Oxoglutarate + Glutamine + 2 H+, proton + 2 Reduced ferredoxin => 2 Glutamate + 2 Oxidized ferredoxin  (chloroplast)
   Genes: ATAre_2_2G40050 or ATAre_2_5G13040 or ATAre_2_5G51770

4. citrate hydro-lyase (cis-aconitate-forming), EC 4.2.1.3
   Citrate <=> H2O, water + cis-Aconitate  (chloroplast)
   Genes: ATAre_2_2G13680

5. isocitrate hydro-lyase (cis-aconitate-forming), EC 4.2.1.3
   Isocitrate <=> H2O, water + cis-Aconitate  (chloroplast)
   Genes: ATAre_2_2G13680

6. 10-formyltetrahydrofolate amidohydrolase, EC 3.5.1.10
   H2O, water + 10-Formyltetrahydrofolate => Formate + H+, proton + 5,6,7,8-Tetrahydrofolate  (chloroplast)
   Note: Evidence and GPR from Uniprot or BRENDA

7. D-glycerate:NAD+ 2-oxidoreductase, EC 1.1.1.26, 1.1.1.29, 1.1.1.81
   Nicotinamide adenine dinucleotide - reduced + Hydroxypyruvate => Nicotinamide adenine dinucleotide + Glycerate  (chloroplast)
   Note: Imported from aragem model, gpr from Uniprot

8. hydrogen-peroxide:hydrogen-peroxide oxidoreductase, EC 1.11.1.21, 1.11.1.6
   2 Hydrogen peroxide => 2 H2O, water + O2, oxygen  (chloroplast)
   Note: Imported from aragem model, gpr from Uniprot

9. D-glycerate:NADP+ 2-oxidoreductase, EC 1.1.1.79, 1.1.1.81
   Nicotinamide adenine dinucleotide phosphate - reduced + Hydroxypyruvate => Nicotinamide adenine dinucleotide phosphate + Glycerate  (chloroplast)
   Genes: At1g17650
   Note: Imported from aragem model, gpr from Uniprot